Clostridium butyricum E4 str. BoNT E BL5262 (cgj-tang/MAMBO_MCMC_run): Exchange and demand reactions
Organism: Clostridium butyricum E4 str. BoNT E BL5262
160 reactions.

Boundary reactions, extracellular, both ways: 1,2-Diacyl-sn-glycerol (dioctadecanoyl, n-C18:0); acetate; N-acetyl-D-glucosamine; Adenosine; Adenosylcobalamin; D-alanine; L-alanine; L-arabinose; L-argininium(1+); L-asparagine; L-aspartate(1-); Biotin; calcium(2+); Cob(I)alamin; cellobiose; L-cysteinylglycine; Chloride; Co2+; cytosine; Cu2+; L-cysteine; Cytidine; 2-deoxyadenosine; Deoxycytidine; Deoxyguanosine; 2-deoxy-D-ribose; Fe2+; Fe3+; Formate; D-Fructose; Fumarate; D-Galactose; D-Glucosamine; D-glucose; L-glutamine; L-glutamate(1-); Glycine; Glycerol; Glycerol 3-phosphate; proton; Hydrogen; Water; Hydrogen sulfide; Hexadecanoate (n-C16:0); L-histidine; Hypoxanthine; L-isoleucine; potassium; Kestopentaose (4 fru, 1 glc inulin-type fructo-oligosaccharide); Lactose; L-leucine; L-lysinium(1+); Maltose; D-Mannose; Melibiose; methanol; L-methionine; L-Methionine Sulfoxide; magnesium; Mn2+; D-Mannitol; Menaquinone 7; Sodium; Nicotinate; Nitrite; octadecanoate (n-C18:0); pectins; L-phenylalanine; hydrogenphosphate; L-proline; Putrescine; Raffinose; D-ribose; Riboflavin; L-serine; sulfate; Spermidine; starch, structure 1 (1,6-{7[1,4-Glc], 4[1,4-Glc]}); Sucrose; Thiamin; L-threonine; Thymidine; Trehalose; L-tryptophan; tetradecanoate (n-C14:0); L-tyrosine; uracil; Uridine; L-valine; Xanthine; aldehydo-D-xylose; Zinc.
Boundary reactions, extracellular, leaves the system: 1,5-Diaminopentane; L-cysteate(1-); acetaldehyde; L-alanyl-L-aspartate; L-alanyl-L-glutamine; L-alanyl-L-glutamate; L-alanylglycine; L-alanyl-L-histidine; L-alanyl-L-leucine; L-alanyl-L-threonine; Allantoin; Arbutin; butyrate; butanesulfonate; Cob(II)alamin; Cadmium; carbon dioxide; chromate; Deoxyinosine; Deoxyuridine; ethanesulfonate; ethanol; Ferrichrome; L-Fucose 1-phosphate; D-Glucose 6-phosphate; galactitol; D-Galacturonate; glycolaldehyde; Glycyl-L-asparagine; Glycyl-L-aspartate; glycine betaine; Gly-Cys; Glycyl-L-glutamine; Glycyl-L-glutamate; Glycylleucine; Glycyl-L-methionine; Glycylphenylalanine; Glycylproline; Glycyl-L-tyrosine; hexanesulfonate; Hg2+; Inosine; Isethionic acid; (R)-lactate; (S)-lactate; Maltohexaose; maltotriose; D-Mannose 6-phosphate; mannotriose (beta-1,4); D-Methionine; L-methionyl-L-alanine; L-methionine-R-sulfoxide; 3-(n-Morpholino)Propanesulfonic Acid; methanesulfonate; Nitrogen; Ammonium; Nitrate; O2; Diphosphate; Salicin; D-glucitol; Stachyose; Succinate; sulfoacetate; Taurine; thiosulfate(2-); Urea.
Boundary reactions, cytosol, leaves the system: Produced biomass.